all_models_refined (auz107/DS_Lab): Miscellaneous
Organism: Mus musculus
12 reactions and 18 genes.

1. Catalase A  peroxisomal (CATp), EC 1.11.1.21, 1.11.1.6
   2 Hydrogen peroxide => 2 H2O + O2  (peroxisome)
   Genes: Cat

2. Decaprenyl synthase (DPPS), EC 2.5.1.91
   Farnesyl diphosphate + 7 Isopentenyl diphosphate => All trans Decaprenyl diphosphate + 7 Diphosphate  (cytosol)

3. Carboxylic acid dissociation (H2CO3D)
   CO2 + H2O <=> Carbonic acid  (cytosol)
   Genes: (Ca3) or (Ca12) or (Ca13) or (Ca4) or (Ca7) or (Ca14) or (Ca7) or (Ca12) or (Ca1) or (Ca9) or (Ca2)

4. Carboxylic acid dissociation (H2CO3D2)
   H+ + Bicarbonate <=> Carbonic acid  (cytosol)

5. Carboxylic acid dissociation, mitochondrial (H2CO3D2m)
   H+ + Bicarbonate <=> Carbonic acid  (mitochondrion)

6. Carboxylic acid dissociation (H2CO3Dm)
   CO2 + H2O <=> Carbonic acid  (mitochondrion)
   Genes: (Ca5a) or (Ca5b)

7. Inorganic diphosphatase, endoplasmic reticulum (PPAer), EC 3.6.1.1
   H2O + Diphosphate => H+ + 2 Phosphate  (endoplasmic reticulum)
   Genes: (G6pc1) or (G6pc3) or (G6pc2)

8. Inorganic diphosphatase, nuclear (PPAn), EC 3.6.1.1
   H2O + Diphosphate => H+ + 2 Phosphate  (nucleus)

9. Peroxidase (multiple substrates) (PRDX), EC 1.11.1.21, 1.11.1.6, 1.11.1.7
   Hydrogen peroxide + Methanol => Formaldehyde + 2 H2O  (cytosol)
   Genes: Epx

10. Peroxidase (multiple substrates) (PRDXl), EC 1.11.1.21, 1.11.1.6, 1.11.1.7
   Hydrogen peroxide + Methanol => Formaldehyde + 2 H2O  (lysosome)
   Genes: Mpo

11. Thioredoxin (ubiquinone 10) reductase (NADPH) (TRDR2)
   H+ + NADPH + Ubiquinone-10 => NADP+ + Ubiquinol-10  (cytosol)
   Genes: (Txnrd1) or (Txnrd1) or (Txnrd1) or (Txnrd1)

12. Thioredoxin (ubiquinone 10) reductase (NADH) (TRDR3)
   H+ + NADH + Ubiquinone-10 => NAD+ + Ubiquinol-10  (cytosol)
   Genes: (Txnrd1) or (Txnrd1) or (Txnrd1) or (Txnrd1)